Gut microbiome atlas model msp_0431: Purine metabolism
Organism: [Eubacterium] sp. CAG:274 (metagenomic species pangenome msp_0431)
69 reactions.
The model file names no subsystems; reactions are grouped by the subsystem or pathway that their identifiers have in BiGG, VMH, KEGG or MetaCyc, so a group may be only a fragment of its pathway.

1. ATP phosphohydrolase (protein-secreting), EC 3.6.1.3, 3.6.1.5, 3.6.1.8, 3.6.1.15, 3.6.3.1, 3.6.3.2, 3.6.3.3, 3.6.3.4, 3.6.3.5, 3.6.3.6, 3.6.3.7, 3.6.3.8, 3.6.3.9, 3.6.3.10, 3.6.3.11, 3.6.3.12, 3.6.3.14, 3.6.3.15, 3.6.3.16, 3.6.3.17, 3.6.3.18, 3.6.3.19, 3.6.3.20, 3.6.3.21, 3.6.3.22, 3.6.3.23, 3.6.3.24, 3.6.3.25, 3.6.3.26, 3.6.3.27, 3.6.3.28, 3.6.3.29, 3.6.3.30, 3.6.3.31, 3.6.3.32, 3.6.3.33, 3.6.3.34, 3.6.3.35, 3.6.3.36, 3.6.3.37, 3.6.3.38, 3.6.3.39, 3.6.3.40, 3.6.3.41, 3.6.3.42, 3.6.3.43, 3.6.3.44, 3.6.3.46, 3.6.3.47, 3.6.3.48, 3.6.3.49, 3.6.3.50, 3.6.3.51, 3.6.3.52, 3.6.3.53, 3.6.4.1, 3.6.4.2, 3.6.4.3, 3.6.4.4, 3.6.4.5, 3.6.4.6, 3.6.4.7, 3.6.4.8, 3.6.4.9, 3.6.4.10, 3.6.4.11, 3.6.1.-
   H2O + ATP → ADP + Phosphate + H+  (cytosol)

2. ATP pyrophosphohydrolase, EC 3.6.1.8
   H2O + ATP → PPi + AMP  (cytosol)

3. ATP pyrophosphate-lyase (cyclizing), EC 4.6.1.1
   ATP → PPi + cAMP  (cytosol)

4. ATP:AMP phosphotransferase, EC 2.7.4.3
   ATP + AMP ⇌ 2 ADP  (cytosol)

5. Urea amidohydrolase, EC 3.5.1.5
   H2O + 2 H+ + Urea → CO2 + 2 NH3  (cytosol)

6. AMP phosphoribohydrolase, EC 3.2.2.4
   H2O + AMP ⇌ ribose-5-phosphate + Adenine  (cytosol)

7. AMP:pyrophosphate phosphoribosyltransferase, EC 2.4.2.7, 2.4.2.8
   PRPP + Adenine → PPi + AMP  (cytosol)

8. Adenine aminohydrolase, EC 3.5.4.2
   H2O + H+ + Adenine → NH3 + HYXN  (cytosol)

9. IMP:pyrophosphate phosphoribosyltransferase, EC 2.4.2.8
   PRPP + HYXN → PPi + IMP  (cytosol)

10. Inosine 5'-monophosphate phosphohydrolase, EC 3.1.3.5, 3.1.3.5
   H2O + IMP → Phosphate + H+ + Inosine  (cytosol)

11. inosine:orthophosphate ribosyltransferase, EC 2.4.2.1, 2.4.2.15
   Phosphate + H+ + Inosine ⇌ HYXN + Ribose 1-phosphate  (cytosol)

12. Xanthine:NAD+ oxidoreductase, EC 1.17.1.4, 1.1.1.204
   H2O + NAD + HYXN ⇌ NADH + H+ + XAN  (cytosol)

13. xanthine:NAD+ oxidoreductase, EC 1.17.1.4, 1.1.1.204
   H2O + NAD + XAN → NADH + H+ + Urate  (cytosol)

14. XMP:pyrophosphate phosphoribosyltransferase, EC 2.4.2.22, 2.4.2.8
   PRPP + XAN → PPi + XMP  (cytosol)

15. IMP:NAD+ oxidoreductase, EC 1.1.1.205
   H2O + NAD + IMP ⇌ NADH + H+ + XMP  (cytosol)

16. Xanthosine-5'-phosphate:ammonia ligase (AMP-forming), EC 6.3.4.1, 6.3.5.2
   ATP + NH3 + XMP ⇌ PPi + AMP + H+ + GMP  (cytosol)

17. ATP:(d)GMP phosphotransferase, EC 2.7.4.8
   ATP + GMP ⇌ ADP + GDP  (cytosol)

18. Guanosine 5'-monophosphate phosphohydrolase, EC 3.1.3.5, 3.1.3.5
   H2O + GMP → Phosphate + H+ + Guanosine  (cytosol)

19. guanosine:orthophosphate ribosyltransferase, EC 2.4.2.1, 2.4.2.15
   Phosphate + H+ + Guanosine ⇌ Guanine + Ribose 1-phosphate  (cytosol)

20. GMP:pyrophosphate phosphoribosyltransferase, EC 2.4.2.7, 2.4.2.8, 2.4.2.22
   PRPP + Guanine → PPi + GMP  (cytosol)

21. Guanine aminohydrolase, EC 3.5.4.3
   H2O + H+ + Guanine → NH3 + XAN  (cytosol)

22. Xanthosine:orthophosphate ribosyltransferase, EC 2.4.2.1
   Phosphate + H+ + Xanthosine ⇌ XAN + Ribose 1-phosphate  (cytosol)

23. Adenosine:orthophosphate ribosyltransferase, EC 2.4.2.1
   Phosphate + H+ + Adenosine ⇌ Adenine + Ribose 1-phosphate  (cytosol)

24. Deoxyadenosine:orthophosphate ribosyltransferase, EC 2.4.2.1, 2.4.2.4
   Phosphate + H+ + Deoxyadenosine ⇌ Adenine + deoxyribose-1-phosphate  (cytosol)

25. Deoxyguanosine:orthophosphate ribosyltransferase, EC 2.4.2.1, 2.4.2.4
   Phosphate + H+ + Deoxyguanosine ⇌ Guanine + deoxyribose-1-phosphate  (cytosol)

26. Deoxyinosine:orthophosphate ribosyltransferase, EC 2.4.2.1, 2.4.2.4
   Phosphate + H+ + Deoxyinosine ⇌ HYXN + deoxyribose-1-phosphate  (cytosol)

27. Xanthosine-5'-phosphate:L-glutamine amido-ligase (AMP-forming), EC 6.3.5.2
   H2O + ATP + L-Glutamine + XMP → PPi + AMP + L-Glutamate + H+ + GMP  (cytosol)

28. Xanthosine 5'-phosphate phosphohydrolase, EC 3.1.3.5, 3.1.3.5
   H2O + XMP → Phosphate + H+ + Xanthosine  (cytosol)

29. IMP 1,2-hydrolase (decyclizing), EC 3.5.4.10
   H2O + IMP ⇌ FAICAR  (cytosol)

30. IMP:L-aspartate ligase (GDP-forming), EC 6.3.4.4
   GTP + L-Aspartate + IMP ⇌ Phosphate + GDP + 2 H+ + Adenylosuccinate  (cytosol)

31. N6-(1,2-Dicarboxyethyl)AMP AMP-lyase, EC 4.3.2.2
   Adenylosuccinate ⇌ AMP + Fumarate  (cytosol)

32. 1-(5'-Phosphoribosyl)-5-amino-4-(N-succinocarboxamide)-imidazole, EC 4.3.2.2
   SAICAR ⇌ Fumarate + AICAR  (cytosol)

33. 10-Formyltetrahydrofolate:5'-phosphoribosyl-5-amino-4-, EC 2.1.2.3
   10-Formyltetrahydrofolate + AICAR → Tetrahydrofolate + FAICAR  (cytosol)

34. Adenosine 5'-monophosphate phosphohydrolase, EC 3.1.3.5, 3.1.3.5
   H2O + AMP → Phosphate + H+ + Adenosine  (cytosol)

35. P1,P4-Bis(5'-adenosyl) tetraphosphate nucleotidohydrolase, EC 3.6.1.17
   H2O + AppppA → ATP + AMP  (cytosol)

36. Guanosine 5'-triphosphate pyrophosphohydrolase, EC 3.6.1.8, 3.6.1.19
   H2O + GTP → PPi + GMP  (cytosol)

37. ATP:GTP 3'-pyrophosphotransferase, EC 2.7.6.5
   ATP + GTP → AMP + Guanosine 5'-triphosphate,3'-diphosphate  (cytosol)

38. Guanosine 3'-diphosphate 5'-triphosphate 5'-phosphohydrolase, EC 3.6.1.11, 3.6.1.40
   H2O + Guanosine 5'-triphosphate,3'-diphosphate → Phosphate + H+ + Guanosine 3',5'-bis(diphosphate)  (cytosol)

39. Guanosine-3',5'-bis(diphosphate) 3'-pyrophosphohydrolase, EC 3.1.7.2
   H2O + Guanosine 3',5'-bis(diphosphate) → PPi + GDP  (cytosol)

40. GTP:pyruvate O2-phosphotransferase, EC 2.7.1.40
   GDP + Phosphoenolpyruvate → Pyruvate + GTP  (cytosol)

41. GTP pyrophosphate-lyase (cyclizing), EC 4.6.1.1, 4.6.1.2
   GTP → PPi + cGMP  (cytosol)

42. Inosine 5'-triphosphate pyrophosphohydrolase, EC 3.6.1.8, 3.6.1.19
   H2O + ITP → PPi + IMP  (cytosol)

43. ADPribose ribophosphohydrolase, EC 3.6.1.13
   H2O + ADPribose → AMP + ribose-5-phosphate  (cytosol)

44. 5-Phosphoribosylamine:pyrophosphate phosphoribosyltransferase, EC 2.4.2.14
   H2O + L-Glutamine + PRPP → PPi + L-Glutamate + 5-Phosphoribosylamine  (cytosol)

45. 5-Phospho-D-ribosylamine:glycine ligase (ADP-forming), EC 6.3.4.13
   ATP + Glycine + 5-Phosphoribosylamine → ADP + Phosphate + H+ + GAR  (cytosol)

46. 10-Formyltetrahydrofolate:5'-phosphoribosylglycinamide, EC 2.1.2.2
   10-Formyltetrahydrofolate + GAR → H+ + Tetrahydrofolate + N-Formyl-GAR  (cytosol)

47. 5'-Phosphoribosylformylglycinamide:L-glutamine amido-ligase, EC 6.3.5.3
   H2O + ATP + L-Glutamine + N-Formyl-GAR → ADP + Phosphate + L-Glutamate + H+ + 5'-Phosphoribosylformylglycinamidine  (cytosol)

48. 2-(Formamido)-N1-(5-phosphoribosyl)acetamidine cyclo-ligase, EC 6.3.3.1
   ATP + 5'-Phosphoribosylformylglycinamidine ⇌ ADP + Phosphate + H+ + AIR  (cytosol)

49. 5-amino-1-(5-phospho-D-ribosyl)imidazole:carbon-dioxide ligase, EC 6.3.4.18
   ATP + H2CO3 + AIR → ADP + Phosphate + 2 H+ + 5-phosphoribosyl-5-carboxyaminoimidazole  (cytosol)

50. P1,P4-Bis(5'-nucleosyl)-tetraphosphate nucleotidohydrolase, EC 3.6.1.17
   H2O + GppppG → GTP + GMP  (cytosol)

51. P1,P4-Bis(5'-nucleosyl)-tetraphosphate nucleotidohydrolase, EC 3.6.1.17
   H2O + XppppX → XMP + XTP  (cytosol)

52. XTP pyrophosphohydrolase, EC 3.6.1.19
   H2O + XTP → PPi + XMP  (cytosol)

53. 2'-Deoxyinosine-5'-triphosphate pyrophosphohydrolase, EC 3.6.1.19
   H2O + dITP → PPi + dIMP  (cytosol)

54. 2',3'-Cyclic AMP 3'-nucleotidohydrolase, EC 3.1.4.16
   H2O + 2',3'-Cyclic AMP → 3'-AMP  (cytosol)

55. 3'-Adenosine monophosphate phosphohydrolase, EC 3.1.3.6
   H2O + 3'-AMP → Phosphate + H+ + Adenosine  (cytosol)

56. 1-(5-Phosphoribosyl)-5-amino-4-carboxyimidazole:L-aspartate ligase, EC 6.3.2.6
   ATP + L-Aspartate + 5'-Phosphoribosyl-4-carboxy-5-aminoimidazole → ADP + Phosphate + 2 H+ + SAICAR  (cytosol)

57. 2',3'-Cyclic GMP 3'-nucleotidohydrolase, EC 3.1.4.16
   H2O + 2',3'-Cyclic GMP → Gp  (cytosol)

58. Guanosine 3'-phosphate phosphohydrolase, EC 3.1.3.6
   H2O + Gp → Phosphate + H+ + Guanosine  (cytosol)

59. 5-carboxyamino-1-(5-phospho-D-ribosyl)imidazole carboxymutase, EC 5.4.99.18
   5'-Phosphoribosyl-4-carboxy-5-aminoimidazole → H+ + 5-phosphoribosyl-5-carboxyaminoimidazole  (cytosol)

60. Ribonucleotide reductase: GDP, EC 1.17.4.1
   GDP + trdrd → H2O + dGDP + trdox  (cytosol)

61. dATP:pyruvate O2-phosphotransferase, EC 2.7.1.40
   Phosphoenolpyruvate + dGDP → Pyruvate + dGTP  (cytosol)

62. 2'-Deoxyguanosine 5'-triphosphate pyrophosphohydrolase, EC 3.6.1.19
   H2O + dGTP → PPi + dGMP  (cytosol)

63. 2'-Deoxyguanosine 5'-monophosphate phosphohydrolase, EC 3.1.3.5, 3.1.3.5
   H2O + dGMP → Phosphate + H+ + Deoxyguanosine  (cytosol)

64. dGTP triphosphohydrolase, EC 3.1.5.1
   H+ + Deoxyguanosine + Triphosphate → H2O + dGTP  (cytosol)

65. ATP:(d)GMP phosphotransferase, EC 2.7.4.12, 2.7.4.8
   ATP + dGMP ⇌ ADP + dGDP  (cytosol)

66. Ribonucleotide reductase: GTP, EC 1.17.4.2
   GTP + trdrd → H2O + dGTP + trdox  (cytosol)

67. 3'-Phosphoadenylylsulfate nucleotidohydrolase, EC 3.6.1.9, 3.6.2.2
   H2O + 3-phosphoadenylylsulfate → Adenosine 3-5-bisphosphate + Sulfate + H+  (cytosol)

68. ATP:sulfate adenylyltransferase, EC 2.7.7.4
   ATP + Sulfate + H+ → PPi + APS  (cytosol)

69. ATP:adenylylsulfate 3'-phosphotransferase, EC 2.7.1.25
   ATP + APS → ADP + 3-phosphoadenylylsulfate  (cytosol)